Ubiquinone and other terpenoid-quinone biosynthesis in Levilactobacillus brevis
Subsystem of Lactobacillus brevis TMW 1.465 (Tjmoutinho/Lactobacillus), a genome-scale metabolic model of Levilactobacillus brevis. It holds 9 reactions and 4 genes.
The model file names no subsystems; reactions are grouped by the subsystem or pathway that their identifiers have in BiGG, VMH, KEGG or MetaCyc, so a group may be only a fragment of its pathway.

reaction | equation | compartment | EC | gene rule | PMID
rxn00527_c: L-Tyrosine:2-oxoglutarate aminotransferase | 2-Oxoglutarate + L-Tyrosine <=> L-Glutamate + p-hydroxyphenylpyruvate | cytosol | 2.6.1.1, 2.6.1.5, 2.6.1.57 | 1580__SBML_DOT5SBML_DOT__peg_._472 or 1580__SBML_DOT5SBML_DOT__peg_._49 | -
rxn02831_c: O-Succinylbenzoate:CoA ligase (AMP-forming) | ATP + CoA + Succinylbenzoate => PPi + AMP + H+ + Succinylbenzoyl-CoA | cytosol | 6.2.1.26 | 1580__SBML_DOT5SBML_DOT__peg_._241 | -
rxn05024_c: 4-(2-carboxyphenyl)-4-oxobutanoyl-CoA dehydratase (cyclizing) | H+ + Succinylbenzoyl-CoA => H2O + 1,4-Dihydroxy-2-naphthoyl-CoA | cytosol | 4.1.3.36 | 1580__SBML_DOT5SBML_DOT__peg_._242 | -
rxn03893_c: all-trans-octaprenyl-diphosphate:4-hydroxybenzoate 3-octaprenyltransferase | 4-Hydroxybenzoate + Farnesylfarnesylgeraniol => PPi + H+ + 3-Octaprenyl-4-hydroxybenzoate | cytosol | 2.5.1.-, 2.5.1.39 | - | -
rxn03393_c: 3-octaprenyl-4-hydroxybenzoate carboxy-lyase | H+ + 3-Octaprenyl-4-hydroxybenzoate => CO2 + 2-Octaprenylphenol | cytosol | 4.1.1.- | - | -
rxn03395_c: S-adenosyl-L-methionine:3-(all-trans-octaprenyl)benzene-1,2-diol 2-O-methyltransferase | S-Adenosyl-L-methionine + 2-Octaprenyl-6-hydroxyphenol => S-Adenosyl-homocysteine + H+ + 2-Octaprenyl-6-methoxyphenol | cytosol | 2.1.1.222 | - | -
rxn03397_c | S-Adenosyl-L-methionine + 2-Octaprenyl-6-methoxy-1,4-benzoquinone => S-Adenosyl-homocysteine + H+ + 2-Octaprenyl-3-methyl-6-methoxy-1,4-benzoquinone | cytosol | 2.1.1.201 | - | -
rxn04139_c: 2-Octaprenyl-3-methyl-6-methoxy-1,4-benzoquinone ,NADPH2:oxygen oxidoreductase | NADPH + O2 + H+ + 2-Octaprenyl-3-methyl-6-methoxy-1,4-benzoquinone => H2O + NADP + 2-Octaprenyl-3-methyl-5-hydroxy-6-methoxy-1,4-benzoquinone | cytosol | 1.14.13.- | - | -
rxn11946_c: 3-demethylubiquinone-9 3-o-methyltransferase | S-Adenosyl-L-methionine + 2-Octaprenyl-3-methyl-5-hydroxy-6-methoxy-1,4-benzoquinone => S-Adenosyl-homocysteine + H+ + Ubiquinone-8 | cytosol | 2.1.1.64 | - | -

Genes: 1580__SBML_DOT5SBML_DOT__peg_._472, 1580__SBML_DOT5SBML_DOT__peg_._49, 1580__SBML_DOT5SBML_DOT__peg_._242, 1580__SBML_DOT5SBML_DOT__peg_._241